Saccharomyces cerevisiae_ActSeekN-M-2459.900716071449 (SandraCastilloPriego/CarveFungi): Fatty Acid Degradation
Organism: Saccharomyces cerevisiae
5 reactions and 2 genes.
The model file names no subsystems; reactions are grouped by the subsystem or pathway that their identifiers have in BiGG, VMH, KEGG or MetaCyc, so a group may be only a fragment of its pathway.

1. primary alcohol:NAD+ oxidoreductase (1.1.1.1)
   2-Methylbutanal + H+ + NADH(2-) → 2-methylbutan-1-ol + NAD(1-)  (cytosol)
   Genes: NP_011258.2
   KEGG R00623

2. primary alcohol:NAD+ oxidoreductase (1.1.1.1)
   2-Methylbutanal + H+ + NADPH(4-) → 2-methylbutan-1-ol + NADP(3-)  (cytosol)
   Genes: NP_011258.2
   KEGG R00623

3. decanoyl-CoA:electron-transfer flavoprotein 2.3-oxidoreductase (1.3.8.7|1.3.8.8)
   decanoyl-CoA + FAD(3-) + H+ → (2E)-decenoyl-CoA + FADH2(2-)  (cytosol)
   KEGG R04754

4. lauroyl-CoA:electron-transfer flavoprotein 2.3-oxidoreductase (1.3.8.7|1.3.8.8)
   dodecanoyl-CoA + FAD(3-) → (2E)-dodecenoyl-CoA + FADH2(2-) + H+  (cytosol)
   KEGG R03857

5. acetyl-CoA:acetyl-CoA C-acetyltransferase (2.3.1.9)
   2 acetyl-CoA(4-) ⇌ acetoacetyl-CoA(4-) + coenzyme A(4-)  (cytosol)
   Genes: NP_015297.1
   KEGG R00238

Genes: NP_011258.2, NP_015297.1